G3M19 (sirno/niche_expansion_data): Sulfur metabolism
Organism: an organism or community that the file does not name
5 reactions and 4 genes.
The model file names no subsystems; reactions are grouped by the subsystem or pathway that their identifiers have in BiGG, VMH, KEGG or MetaCyc, so a group may be only a fragment of its pathway.

1. Adenosine 5'-phosphosulfate reductase;, EC 1.8.4.10
   Adenosine 5'-phosphosulfate + Reduced thioredoxin -> AMP + 2 H+ + Sulfite + Oxidized thioredoxin  (cytosol)
   Genes: SEED_fig_6666666_304746_peg_1097

2. Sulfite reductase (NADPH2), EC 1.8.1.2
   5 H+ + 3 NADPH + Sulfite -> 3 H2O + Hydrogen sulfide + 3 NADP+  (cytosol)
   Genes: SEED_fig_6666666_304746_peg_1098 and SEED_fig_6666666_304746_peg_3431

3. Thiosulfate Reductase, EC 2.8.1.3
   2 Reduced glutathione + Thiosulfate <-> Oxidized glutathione + Hydrogen sulfide + Sulfite  (cytosol)

4. FMNH2 dependent monooxygenase
   Reduced FMN + O2 + Taurine -> Aminoacetaldehyde + FMN + H+ + H2O + Sulfite  (cytosol)

5. Aminoacetaldehyde oxidation
   Aminoacetaldehyde + H2O + NAD+ -> Glycine + 2 H+ + NADH  (cytosol)
   Genes: SEED_fig_6666666_304746_peg_424

Genes: SEED_fig_6666666_304746_peg_424, SEED_fig_6666666_304746_peg_1097, SEED_fig_6666666_304746_peg_1098, SEED_fig_6666666_304746_peg_3431